One subsystem of NP_bin_17_pep (JianfengLiu1/Biohydrogen_GEMs_iMeta), a genome-scale metabolic model of an organism or community that the file does not name: 6 reactions and 3 genes.
The model file names no subsystems; reactions are grouped by the subsystem or pathway that their identifiers have in BiGG, VMH, KEGG or MetaCyc, so a group may be only a fragment of its pathway.

1. DGTP:pyruvate 2-O-phosphotransferase, cytosol, EC 2.7.1.40
   DGDP + H+ + Phosphoenolpyruvate -> DGTP + Pyruvate  (cytosol)
   Genes: NP_bin_17_GM001739

2. GDPDPKE
   ATP + GTP + 6 H+ -> AMP + PppGpp  (cytosol)
   Genes: NP_bin_17_GM001192 or NP_bin_17_GM001580

3. GDTPR
   H2O + PppGpp -> 8 H+ + Phosphate + Guanosine 3',5'-bis(diphosphate)  (cytosol)
   Genes: NP_bin_17_GM001580

4. PPGPPDPE
   H2O + PppGpp -> GTP + 7 H+ + Diphosphate  (cytosol)
   Genes: NP_bin_17_GM001192

5. R1PI
   2-Deoxy-D-ribose 1-phosphate + 2 H+ <-> 2-deoxy-alpha-D-ribose 1-phosphate  (cytosol)

6. DATP:pyruvate O2-phosphotransferase Purine metabolism EC:2.7.1.40
   DADP + H+ + Phosphoenolpyruvate -> DATP + Pyruvate  (cytosol)
   Genes: NP_bin_17_GM001739

Subsystem: Purine metabolism